# Cardiolipin Biosynthesis CL(18:0/16:0/18:0/22:6(4Z,7Z,10Z,13Z,16Z,19Z)) (SMP0093411, PW094432)

Organism: Rattus norvegicus
Category: Metabolic

## Description
Cardiolipin (CL) is an important component of the inner mitochondrial membrane where it constitutes about 20% of the total lipid composition. It is essential for the optimal function of numerous enzymes that are involved in mitochondrial energy metabolism (Wikipedia). Cardiolipin biosynthesis occurs mainly in the mitochondria, but there also exists an alternative synthesis route for CDP-diacylglycerol that takes place in the endoplasmic reticulum. This second route may supplement this pathway. All membrane-localized enzymes are coloured dark green in the image. First, dihydroxyacetone phosphate (or glycerone phosphate) from glycolysis is used by the cytosolic enzyme glycerol-3-phosphate dehydrogenase [NAD(+)] to synthesize sn-glycerol 3-phosphate. Second, the mitochondrial outer membrane enzyme glycerol-3-phosphate acyltransferase esterifies an acyl-group to the sn-1 position of sn-glycerol 3-phosphate to form 1-acyl-sn-glycerol 3-phosphate (lysophosphatidic acid or LPA). Third, the enzyme 1-acyl-sn-glycerol-3-phosphate acyltransferase converts LPA into phosphatidic acid (PA or 1,2-diacyl-sn-glycerol 3-phosphate) by esterifying an acyl-group to the sn-2 position of the glycerol backbone. PA is then transferred to the inner mitochondrial membrane to continue cardiolipin synthesis. Fourth, magnesium-dependent phosphatidate cytidylyltransferase catalyzes the conversion of PA into CDP-diacylglycerol. Fifth, CDP-diacylglycerol--glycerol-3-phosphate 3-phosphatidyltransferase synthesizes phosphatidylglycerophosphate (PGP). Sixth, phosphatidylglycerophosphatase and protein-tyrosine phosphatase dephosphorylates PGP to form phosphatidylglycerol (PG). Last, cardiolipin synthase catalyzes the synthesis of cardiolipin by transferring a phosphatidyl group from a second CDP-diacylglycerol to PG. It requires a divalent metal cation cofactor.

## Proteins
Phosphatidate cytidylyltransferase (Cds2, G3V8W2); Phosphatidylglycerophosphatase and protein-tyrosine phosphatase 1 (Ptpmt1, G3V7B6); CDP-diacylglycerol--glycerol-3-phosphate 3-phosphatidyltransferase (Pgs1, D4A5W8); Cardiolipin synthase (CMP-forming) (Crls1, Q5U2V5); Glycerol-3-phosphate dehydrogenase [NAD(+)] (Gpd1l, D3ZAP9); Glycerol-3-phosphate acyltransferase 2, mitochondrial (Gpat2, D3ZI76); 1-acylglycerol-3-phosphate O-acyltransferase 1

## Metabolites
CDP-DG(18:0/16:0); CDP-DG(18:0/22:6(4Z,7Z,10Z,13Z,16Z,19Z)); CL(18:0/16:0/18:0/22:6(4Z,7Z,10Z,13Z,16Z,19Z)); Coenzyme A; Cytidine monophosphate; Cytidine triphosphate; Dihydroxyacetone phosphate; Glycerol 3-phosphate; Hydrogen Ion; LPA(18:0/0:0); NAD; NADH; PA(18:0/16:0); PG(18:0/16:0); PGP(18:0/16:0); Palmityl-CoA; Phosphate; Pyrophosphate; Stearoyl-CoA; Water

## Reactions and transport
1. NADH + Dihydroxyacetone phosphate + Hydrogen Ion => NAD + Glycerol 3-phosphate; catalysed by Glycerol-3-phosphate dehydrogenase [NAD(+)], cytoplasmic (Gpd1l)
2. Stearoyl-CoA + Glycerol 3-phosphate => Coenzyme A + LPA(18:0/0:0); catalysed by Glycerol-3-phosphate acyltransferase 2, mitochondrial (Gpat2)
3. LPA(18:0/0:0) + Palmityl-CoA => Coenzyme A + PA(18:0/16:0); catalysed by 1-acylglycerol-3-phosphate O-acyltransferase 1
4. Transport: PA(18:0/16:0) [Mitochondrial Outer Membrane] => PA(18:0/16:0) [Mitochondrial Inner Membrane]
5. Cytidine triphosphate + PA(18:0/16:0) => Pyrophosphate + CDP-DG(18:0/16:0); catalysed by Phosphatidate cytidylyltransferase (Cds2); EC 2.7.7.41
6. CDP-DG(18:0/16:0) + Glycerol 3-phosphate => Cytidine monophosphate + PGP(18:0/16:0); catalysed by CDP-diacylglycerol--glycerol-3-phosphate 3-phosphatidyltransferase (Pgs1); EC 2.7.8.5
7. Water + PGP(18:0/16:0) => PG(18:0/16:0) + Phosphate; catalysed by Phosphatidylglycerophosphatase and protein-tyrosine phosphatase 1 (Ptpmt1)
8. CDP-DG(18:0/22:6(4Z,7Z,10Z,13Z,16Z,19Z)) + PG(18:0/16:0) => CL(18:0/16:0/18:0/22:6(4Z,7Z,10Z,13Z,16Z,19Z)) + Cytidine monophosphate; catalysed by Cardiolipin synthase (CMP-forming) (Crls1)

## Linked pathways
Glycolysis via Dihydroxyacetone phosphate